Pathway: Metabolic pathways - Nitratireductor mangrovi (part 6 of 9)
KEGG pathway niy01100
Organism: Nitratireductor mangrovi (Prokaryotes > Bacteria > Alphaproteobacteria > Nitratireductor)
Derived from the reference map by orthology, which does not show that the pathway is active here.

## Further reactions
  5-Hydroxyisourate <=> 5-Hydroxy-2-oxo-4-ureido-2,5-dihydro-1H-imidazole-5-carboxylate. 5-Hydroxyisourate + H2O <=> 5-Hydroxy-2-oxo-4-ureido-2,5-dihydro-1H-imidazole-5-carboxylate (R06601, EC 3.5.2.17). Catalysed by 5-hydroxyisourate hydrolase: uraH (FQ775_14055).
  (S)-Allantoin <=> Allantoate. (S)-Allantoin + H2O <=> Allantoate (R02425, EC 3.5.2.5). Catalysed by allantoinase: puuE (FQ775_14060).
  L-Threonine <=> 2-Oxobutanoate. L-Threonine <=> 2-Oxobutanoate + Ammonia (R00996, EC 4.3.1.19). Catalysed by threonine dehydratase: FQ775_02035, ilvA, FQ775_09960, FQ775_12130, FQ775_17515, eutB.
  L-Cystathionine <=> L-Cysteine. L-Cystathionine + H2O <=> L-Cysteine + Ammonia + 2-Oxobutanoate (R01001, EC 4.4.1.1). Catalysed by cystathionine gamma-lyase: FQ775_02420.
  L-Serine <=> O-Acetyl-L-serine. L-Serine + Acetyl-CoA <=> O-Acetyl-L-serine + CoA (R00586, EC 2.3.1.30). Catalysed by serine O-acetyltransferase: cysE (FQ775_10845).
  L-Tyrosine <=> Tyramine. L-Tyrosine <=> Tyramine + CO2 (R00736, EC 4.1.1.28). Catalysed by aromatic-L-amino-acid/L-tryptophan decarboxylase: FQ775_20285.
  Ammonia <=> L-Glutamine. ATP + L-Glutamate + Ammonia <=> ADP + Orthophosphate + L-Glutamine (R00253, EC 6.3.1.2). Catalysed by glutamine synthetase: glnA (FQ775_04230), FQ775_15440, FQ775_15495, FQ775_20940, FQ775_23485.
  (2R)-3-Sulfolactate <=> 3-Sulfopyruvate. (2R)-3-Sulfolactate + NAD+ <=> 3-Sulfopyruvate + NADH + H+ (R07136, EC 1.1.1.37). Catalysed by malate dehydrogenase: mdh.
  L-Aspartate <=> Iminoaspartate. L-Aspartate + NAD+ <=> Iminoaspartate + NADH + H+ (R07410, EC 1.4.1.29). Catalysed by iminosuccinate reductase: FQ775_00510.
  Propanoyl-CoA <=> Propenoyl-CoA. Electron-transferring flavoprotein + Propanoyl-CoA <=> Reduced electron-transferring flavoprotein + Propenoyl-CoA (R04432, EC 1.3.8.1). Catalysed by butyryl-CoA dehydrogenase: FQ775_09275.
  3-Oxopropanoate <=> Acetyl-CoA. 3-Oxopropanoate + CoA + NAD+ <=> Acetyl-CoA + CO2 + NADH + H+ (R00705, EC 1.2.1.18, 1.2.1.27). Catalysed by malonate-semialdehyde dehydrogenase (acetylating) / methylmalonate-semialdehyde dehydrogenase: FQ775_16200.
  3-Oxopropanoate <=> Acetyl-CoA. 3-Oxopropanoate + CoA + NADP+ <=> Acetyl-CoA + CO2 + NADPH + H+ (R00706, EC 1.2.1.18). Catalysed by malonate-semialdehyde dehydrogenase (acetylating) / methylmalonate-semialdehyde dehydrogenase: FQ775_16200.
  2-Hydroxy-5-carboxymethylmuconate semialdehyde <=> 5-Carboxymethyl-2-hydroxymuconate. 2-Hydroxy-5-carboxymethylmuconate semialdehyde + NAD+ + H2O <=> 5-Carboxymethyl-2-hydroxymuconate + NADH + H+ (R04418, EC 1.2.1.60). Catalysed by 5-carboxymethyl-2-hydroxymuconic-semialdehyde dehydrogenase: hpaE (FQ775_08480).
  5-Carboxymethyl-2-hydroxymuconate <=> 5-Carboxy-2-oxohept-3-enedioate (R04379, EC 5.3.3.10). Catalysed by 5-carboxymethyl-2-hydroxymuconate isomerase: FQ775_20290.
  Trimethylamine <=> 2-(Methylthio)ethanesulfonate. Trimethylamine + Coenzyme M <=> 2-(Methylthio)ethanesulfonate + Dimethylamine (R09124, EC 2.1.1.250). Catalysed by trimethylamine---corrinoid protein Co-methyltransferase: FQ775_01400, FQ775_22495, FQ775_22580.
  D-Galacturonate <=> D-Tagaturonate (R01983, EC 5.3.1.12). Catalysed by glucuronate isomerase: uxaC.
  Acetoacetate <=> (R)-3-Hydroxybutanoate. (R)-3-Hydroxybutanoate + NAD+ <=> Acetoacetate + NADH + H+ (R01361, EC 1.1.1.30). Catalysed by 3-hydroxybutyrate dehydrogenase: FQ775_06500, FQ775_21820.
  (Z)-3-Ureidoacrylate peracid <=> (Z)-3-Peroxyaminoacrylate. (Z)-3-Ureidoacrylate peracid + H2O <=> (Z)-3-Peroxyaminoacrylate + Carbamate (R09947, EC 3.5.1.110). Catalysed by ureidoacrylate peracid hydrolase: FQ775_13435.
  3-Aminopropanal <=> beta-Alanine. 3-Aminopropanal + NAD+ + H2O <=> beta-Alanine + NADH + H+ (R00904, EC 1.2.1.3). Catalysed by aldehyde dehydrogenase (NAD+): FQ775_07030, FQ775_09690, FQ775_10460, FQ775_15400.
  1D-myo-Inositol 3-phosphate <=> myo-Inositol. 1D-myo-Inositol 3-phosphate + H2O <=> myo-Inositol + Orthophosphate (R01187, EC 3.1.3.25). Catalysed by myo-inositol-1(or 4)-monophosphatase: FQ775_01445, FQ775_06100.
  Glycerone <=> Glycerone phosphate. ATP + Glycerone <=> ADP + Glycerone phosphate (R01011, EC 2.7.1.29). Catalysed by glycerone kinase: FQ775_15095.
  Agmatine <=> Putrescine. Agmatine + H2O <=> Putrescine + Urea (R01157, EC 3.5.3.11). Catalysed by agmatinase: speB (FQ775_11125).
  5-Hydroxy-L-tryptophan <=> Serotonin. 5-Hydroxy-L-tryptophan <=> Serotonin + CO2 (R02701, EC 4.1.1.28). Catalysed by aromatic-L-amino-acid/L-tryptophan decarboxylase: FQ775_20285.
  3,4-Dihydroxy-L-phenylalanine <=> Dopamine. 3,4-Dihydroxy-L-phenylalanine <=> Dopamine + CO2 (R02080, EC 4.1.1.28). Catalysed by aromatic-L-amino-acid/L-tryptophan decarboxylase: FQ775_20285.
  6-Phospho-D-gluconate <=> 2-Dehydro-3-deoxy-6-phospho-D-gluconate. 6-Phospho-D-gluconate <=> 2-Dehydro-3-deoxy-6-phospho-D-gluconate + H2O (R02036, EC 4.2.1.12). Catalysed by phosphogluconate dehydratase: FQ775_15385.
  sn-Glycerol 3-phosphate <=> 1-Acyl-sn-glycerol 3-phosphate. sn-Glycerol 3-phosphate + Acyl-CoA <=> 1-Acyl-sn-glycerol 3-phosphate + CoA (R00851, EC 2.3.1.15). Catalysed by glycerol-3-phosphate O-acyltransferase: FQ775_13785.
  1-Acyl-sn-glycerol 3-phosphate <=> Phosphatidate. Phosphatidate + CoA <=> 1-Acyl-sn-glycerol 3-phosphate + Acyl-CoA (R02241, EC 2.3.1.51). Catalysed by 1-acyl-sn-glycerol-3-phosphate acyltransferase: FQ775_22975.
  (S)-1-Pyrroline-5-carboxylate <=> L-Proline. L-Proline + NAD+ <=> (S)-1-Pyrroline-5-carboxylate + NADH + H+ (R01248, EC 1.5.1.2). Catalysed by pyrroline-5-carboxylate reductase: FQ775_15320.
  4-Amino-5-hydroxymethyl-2-methylpyrimidine diphosphate + 4-Methyl-5-(2-phosphooxyethyl)thiazole <=> Thiamin monophosphate. 4-Amino-5-hydroxymethyl-2-methylpyrimidine diphosphate + 4-Methyl-5-(2-phosphooxyethyl)thiazole <=> Diphosphate + Thiamin monophosphate (R03223, EC 2.5.1.3). Catalysed by thiamine-phosphate pyrophosphorylase: FQ775_06085.
  Prephenate <=> 3-(4-Hydroxyphenyl)pyruvate. Prephenate + NAD+ <=> 3-(4-Hydroxyphenyl)pyruvate + CO2 + NADH + H+ (R01728, EC 1.3.1.12). Catalysed by cyclohexadieny/prephenate dehydrogenase: FQ775_22995.
  Succinate semialdehyde <=> Succinate. Succinate semialdehyde + NAD+ + H2O <=> Succinate + NADH + H+ (R00713, EC 1.2.1.16). Catalysed by succinate-semialdehyde dehydrogenase / glutarate-semialdehyde dehydrogenase: FQ775_04645, FQ775_22305.
  Succinate semialdehyde <=> Succinate. Succinate semialdehyde + NADP+ + H2O <=> Succinate + NADPH + H+ (R00714, EC 1.2.1.16, 1.2.1.79). Catalysed by succinate-semialdehyde dehydrogenase / glutarate-semialdehyde dehydrogenase: FQ775_04645, FQ775_22305.
  L-Arogenate <=> L-Tyrosine. L-Arogenate + NAD+ <=> L-Tyrosine + CO2 + NADH + H+ (R00732, EC 1.3.1.43). Catalysed by cyclohexadieny/prephenate dehydrogenase: FQ775_22995.
  L-Arogenate <=> L-Phenylalanine. L-Arogenate <=> L-Phenylalanine + H2O + CO2 (R00691, EC 4.2.1.51). Catalysed by prephenate dehydratase: FQ775_13015.
  UDP-glucose <=> UDP-6-sulfoquinovose. UDP-glucose + Sulfite <=> UDP-6-sulfoquinovose + H2O (R05775, EC 3.13.1.1). Catalysed by UDP-sulfoquinovose synthase: FQ775_17400.
  D-Glucose 1-phosphate <=> D-Glucose 6-phosphate (R08639, EC 5.4.2.2). Catalysed by phosphomannomutase / phosphoglucomutase: FQ775_12110.
  D-Arginine <=> 5-Guanidino-2-oxopentanoate. D-Arginine + Acceptor + H2O <=> 5-Guanidino-2-oxopentanoate + Ammonia + Reduced acceptor (R11018, EC 1.4.99.6). Catalysed by D-arginine dehydrogenase: FQ775_03260, FQ775_08335.
  Hexadecanoic acid <=> Palmitoyl-CoA. ATP + Hexadecanoic acid + CoA <=> AMP + Palmitoyl-CoA + Diphosphate (R01280, EC 6.2.1.3). Catalysed by long-chain-fatty-acid---CoA ligase: FQ775_00565, FQ775_01255, FQ775_09315, FQ775_13855, FQ775_23530.
  Ubiquinone + NADH + H+ => Ubiquinol + NAD+. Ubiquinone + NADH + H+ + 4 H+ <=> Ubiquinol + NAD+ + 4 H+ (R11945, EC 7.1.1.2). Catalysed by NADH-quinone oxidoreductase subunit A: ndhC (FQ775_22275); NADH-quinone oxidoreductase subunit E: FQ775_22235, FQ775_22245; NADH-quinone oxidoreductase subunit F: nuoF (FQ775_22240); NADH-quinone oxidoreductase subunit G: FQ775_22230; NADH-quinone oxidoreductase subunit H: nuoH (FQ775_22225); NADH-quinone oxidoreductase subunit I: nuoI (FQ775_22215); NADH-quinone oxidoreductase subunit J: FQ775_22210; NADH-quinone oxidoreductase subunit K: nuoK (FQ775_22205); NADH-quinone oxidoreductase subunit L: nuoL (FQ775_22200); NADH-quinone oxidoreductase subunit M: FQ775_22195; NADH-quinone oxidoreductase subunit N: nuoN (FQ775_22190).
  D-Ribose 5-phosphate <=> 5-Phospho-alpha-D-ribose 1-diphosphate. ATP + D-Ribose 5-phosphate <=> AMP + 5-Phospho-alpha-D-ribose 1-diphosphate (R01049, EC 2.7.6.1). Catalysed by ribose-phosphate pyrophosphokinase: FQ775_17610.
  Thiosulfate <=> Sulfate. Thiosulfate + 5 H2O + 8 Ferricytochrome c <=> 2 Sulfate + 8 Ferrocytochrome c + 10 H+ (R10151). Catalysed by L-cysteine S-thiosulfotransferase: soxA (FQ775_21000); L-cysteine S-thiosulfotransferase: soxX (FQ775_20985); S-sulfosulfanyl-L-cysteine sulfohydrolase: soxB (FQ775_21005); sulfane dehydrogenase subunit SoxC: soxC (FQ775_21010); sulfur-oxidizing protein SoxY: soxY (FQ775_20990); sulfur-oxidizing protein SoxZ: soxZ (FQ775_20995); S-disulfanyl-L-cysteine oxidoreductase SoxD: FQ775_21015.
  Hydrogen sulfide <=> Sulfur. Hydrogen sulfide + 2 Ferricytochrome c <=> Sulfur + 2 Ferrocytochrome c + 2 H+ (R09499, EC 1.8.2.3). Catalysed by sulfide dehydrogenase [flavocytochrome c] flavoprotein chain: FQ775_21025.
  2-Oxoadipate <=> Glutaryl-CoA. 2-Oxoadipate + CoA + NAD+ <=> Glutaryl-CoA + CO2 + NADH + H+ (R01933, EC 1.2.1.-). Catalysed by dihydrolipoyl dehydrogenase: lpdA, FQ775_15595; 2-oxoglutarate dehydrogenase E2 component (dihydrolipoamide succinyltransferase): odhB.
  3-Dehydroshikimate <=> 3,4-Dihydroxybenzoate. 3-Dehydroshikimate <=> 3,4-Dihydroxybenzoate + H2O (R01627, EC 4.2.1.118). Catalysed by 3-dehydroshikimate dehydratase: FQ775_15055.
  6-Deoxy-6-sulfo-D-fructose <=> 6-Deoxy-6-sulfo-D-fructose 1-phosphate. ATP + 6-Deoxy-6-sulfo-D-fructose <=> ADP + 6-Deoxy-6-sulfo-D-fructose 1-phosphate (R10970, EC 2.7.1.184). Catalysed by sulfofructose kinase: FQ775_22360.
  Malonyl-[acyl-carrier protein] + Hexadecanoyl-[acp] <=> 3-Oxostearoyl-[acp]. Hexadecanoyl-[acp] + Malonyl-[acyl-carrier protein] <=> 3-Oxostearoyl-[acp] + Acyl-carrier protein + CO2 (R07762, EC 2.3.1.179, 2.3.1.41). Catalysed by 3-oxoacyl-[acyl-carrier-protein] synthase I: fabB; 3-oxoacyl-[acyl-carrier-protein] synthase II: fabF, FQ775_22385, FQ775_22390.
  3-Oxostearoyl-[acp] <=> (3R)-3-Hydroxyoctadecanoyl-[acyl-carrier protein]. 3-Oxostearoyl-[acp] + NADPH + H+ <=> (3R)-3-Hydroxyoctadecanoyl-[acyl-carrier protein] + NADP+ (R07763, EC 1.1.1.100). Catalysed by 3-oxoacyl-[acyl-carrier protein] reductase: fabG, FQ775_15405, FQ775_16980, FQ775_22790.
  (3R)-3-Hydroxyoctadecanoyl-[acyl-carrier protein] <=> (2E)-Octadecenoyl-[acp]. (3R)-3-Hydroxyoctadecanoyl-[acyl-carrier protein] <=> (2E)-Octadecenoyl-[acp] + H2O (R07764, EC 2.3.1.-, 4.2.1.-). Catalysed by 3-hydroxyacyl-[acyl-carrier-protein] dehydratase: fabZ.
  (2E)-Octadecenoyl-[acp] <=> Octadecanoyl-[acyl-carrier protein]. (2E)-Octadecenoyl-[acp] + NADH + H+ <=> Octadecanoyl-[acyl-carrier protein] + NAD+ (R07765, EC 1.3.1.9). Catalysed by enoyl-[acyl-carrier protein] reductase I: fabI.
  Retinol <=> Retinal. Retinol + NAD+ <=> Retinal + NADH + H+ (R02124, EC 1.1.1.1). Catalysed by S-(hydroxymethyl)glutathione dehydrogenase / alcohol dehydrogenase: FQ775_17345, FQ775_20720, FQ775_21860; alcohol dehydrogenase, propanol-preferring: FQ775_04385.
  CoA <=> Acyl-carrier protein. CoA + Apo-[acyl-carrier protein] <=> Adenosine 3',5'-bisphosphate + Acyl-carrier protein (R01625, EC 2.7.8.7). Catalysed by holo-[acyl-carrier protein] synthase: FQ775_00215.
  Pantetheine 4'-phosphate <=> Dephospho-CoA. Dephospho-CoA + H2O <=> Pantetheine 4'-phosphate + AMP (R03036, EC 3.6.1.9). Catalysed by nucleoside triphosphate diphosphatase: mazG (FQ775_19760).
  Acetoacetyl-CoA <=> Acetoacetate. ATP + Acetoacetate + CoA <=> AMP + Diphosphate + Acetoacetyl-CoA (R01357, EC 6.2.1.16). Catalysed by acetoacetyl-CoA synthetase: FQ775_15530.
  Acetoacetyl-CoA <=> (S)-3-Hydroxybutanoyl-CoA. (S)-3-Hydroxybutanoyl-CoA + NADP+ <=> Acetoacetyl-CoA + NADPH + H+ (R01976, EC 1.1.1.157). Catalysed by 3-hydroxybutyryl-CoA dehydrogenase: FQ775_22925.
  (S)-3-Hydroxybutanoyl-CoA <=> (R)-3-Hydroxybutanoyl-CoA (R03276, EC 5.1.2.3). Catalysed by 3-hydroxyacyl-CoA dehydrogenase / enoyl-CoA hydratase / 3-hydroxybutyryl-CoA epimerase: FQ775_05310, FQ775_07740.
  (R)-3-Hydroxybutanoyl-CoA <=> Poly-beta-hydroxybutyrate. n (R)-3-Hydroxybutanoyl-CoA <=> Poly-beta-hydroxybutyrate + n CoA (R04254, EC 2.3.1.304). Catalysed by poly[(R)-3-hydroxyalkanoate] polymerase subunit PhaC: phaC (FQ775_01745), FQ775_13770.
  Poly-beta-hydroxybutyrate <=> (R)-3-((R)-3-Hydroxybutanoyloxy)butanoate. Poly-beta-hydroxybutyrate + H2O <=> Poly[(R)-3-hydroxybutanoate]x + (R)-3-((R)-3-Hydroxybutanoyloxy)butanoate (R05118, EC 3.1.1.75). Catalysed by poly(3-hydroxybutyrate) depolymerase: FQ775_18225.
  3-Oxopropanoate <=> beta-Alanine. L-Alanine + 3-Oxopropanoate <=> Pyruvate + beta-Alanine (R00907, EC 2.6.1.18). Catalysed by beta-alanine--pyruvate transaminase: FQ775_02785.
  Methylmalonate <=> (R)-Methylmalonyl-CoA. Methylmalonate + CoA + ATP <=> (R)-Methylmalonyl-CoA + AMP + Diphosphate (R03383, EC 6.2.1.-). Catalysed by malonyl-CoA/methylmalonyl-CoA synthetase: FQ775_05145.
  Propanoyl-CoA <=> 2-Methylacetoacetyl-CoA. Propanoyl-CoA + Acetyl-CoA <=> CoA + 2-Methylacetoacetyl-CoA (R00927, EC 2.3.1.16). Catalysed by acetyl-CoA acyltransferase: FQ775_01260.
  Propanoyl-CoA <=> Enzyme N6-(S-propyldihydrolipoyl)lysine. Propanoyl-CoA + Enzyme N6-(dihydrolipoyl)lysine <=> CoA + Enzyme N6-(S-propyldihydrolipoyl)lysine (R10998, EC 2.3.1.168). Catalysed by 2-oxoisovalerate dehydrogenase E2 component (dihydrolipoyl transacylase): FQ775_00900.
  2-Chloro-3-oxoadipate <=> 2,5-Dichloro-4-oxohex-2-enedioate. 2,5-Dichloro-4-oxohex-2-enedioate + 2 NADH + 2 H+ <=> 2-Chloro-3-oxoadipate + Hydrochloric acid + 2 NAD+ (R06848, EC 1.3.1.32). Catalysed by maleylacetate reductase: FQ775_05360.
  Glyoxylate + L-Aspartate <=> Oxaloacetate + Glycine. Glycine + Oxaloacetate <=> Glyoxylate + L-Aspartate (R00373, EC 2.6.1.35). Catalysed by glycine---oxaloacetate transaminase: FQ775_00525.
  L-Glutamate <=> L-Glutamine. L-Glutamine + H2O <=> L-Glutamate + Ammonia (R00256, EC 3.5.1.2, 6.3.5.5). Catalysed by carbamoyl-phosphate synthase large subunit: carB; carbamoyl-phosphate synthase small subunit: carA; phosphoribosylformylglycinamidine synthase subunit PurQ / glutaminase: purQ.
  L-Glutamate <=> D-Glutamate (R00260, EC 5.1.1.3). Catalysed by glutamate racemase: FQ775_03825.
  2-Oxoglutarate <=> L-Glutamate. 2 L-Glutamate + NADP+ <=> L-Glutamine + 2-Oxoglutarate + NADPH + H+ (R00114, EC 1.4.1.13). Catalysed by glutamate synthase (NADPH) large chain: gltB; glutamate synthase (NADPH) small chain: FQ775_21725.
  L-Glutamate <=> (S)-1-Pyrroline-5-carboxylate. (S)-1-Pyrroline-5-carboxylate + NAD+ + 2 H2O <=> L-Glutamate + NADH + H+ (R00707, EC 1.2.1.88). Catalysed by RHH-type transcriptional regulator, proline utilization regulon repressor / proline dehydrogenase / delta 1-pyrroline-5-carboxylate dehydrogenase: putA.
  2-Oxoglutarate <=> L-Glutamate. L-Glutamate + NAD+ + H2O <=> 2-Oxoglutarate + Ammonia + NADH + H+ (R00243, EC 1.4.1.2). Catalysed by glutamate dehydrogenase: FQ775_05875.
  (4R)-4-Hydroxy-2-oxoglutarate <=> L-erythro-4-Hydroxyglutamate. L-erythro-4-Hydroxyglutamate + 2-Oxoglutarate <=> (4R)-4-Hydroxy-2-oxoglutarate + L-Glutamate (R05052, EC 2.6.1.1). Catalysed by aspartate aminotransferase: FQ775_17210.
  L-erythro-4-Hydroxyglutamate <=> L-1-Pyrroline-3-hydroxy-5-carboxylate. L-1-Pyrroline-3-hydroxy-5-carboxylate + NAD+ + 2 H2O <=> L-erythro-4-Hydroxyglutamate + NADH + H+ (R04444, EC 1.2.1.88). Catalysed by RHH-type transcriptional regulator, proline utilization regulon repressor / proline dehydrogenase / delta 1-pyrroline-5-carboxylate dehydrogenase: putA.
  L-erythro-4-Hydroxyglutamate <=> L-1-Pyrroline-3-hydroxy-5-carboxylate. L-1-Pyrroline-3-hydroxy-5-carboxylate + NADP+ + 2 H2O <=> L-erythro-4-Hydroxyglutamate + NADPH + H+ (R04445, EC 1.2.1.88). Catalysed by RHH-type transcriptional regulator, proline utilization regulon repressor / proline dehydrogenase / delta 1-pyrroline-5-carboxylate dehydrogenase: putA.
  L-erythro-4-Hydroxyglutamate <=> L-4-Hydroxyglutamate semialdehyde. L-erythro-4-Hydroxyglutamate + NADH + H+ <=> L-4-Hydroxyglutamate semialdehyde + NAD+ + H2O (R05051, EC 1.2.1.88). Catalysed by RHH-type transcriptional regulator, proline utilization regulon repressor / proline dehydrogenase / delta 1-pyrroline-5-carboxylate dehydrogenase: putA.
  (4R)-4-Hydroxy-2-oxoglutarate <=> L-erythro-4-Hydroxyglutamate. D-Aspartate + (4R)-4-Hydroxy-2-oxoglutarate <=> Oxaloacetate + L-erythro-4-Hydroxyglutamate (R05053, EC 2.6.1.21). Catalysed by D-alanine transaminase: FQ775_19775.
  Glyoxylate <=> Glycolate. Glycolate + Acceptor <=> Glyoxylate + Reduced acceptor (R00476, EC 1.1.99.14). Catalysed by glycolate dehydrogenase FAD-linked subunit: FQ775_19150; glycolate dehydrogenase FAD-binding subunit: glcE; glycolate dehydrogenase iron-sulfur subunit: glcF.
  Pyridoxine <=> Pyridoxine phosphate. ATP + Pyridoxine <=> ADP + Pyridoxine phosphate (R01909, EC 2.7.1.35). Catalysed by pyridoxine kinase: pdxY (FQ775_16130).
  Hydroxypyruvate <=> 2-Hydroxy-3-oxopropanoate (R01394, EC 5.3.1.22). Catalysed by hydroxypyruvate isomerase: FQ775_14015.
  Glycine <=> L-2-Amino-3-oxobutanoic acid. Acetyl-CoA + Glycine <=> CoA + L-2-Amino-3-oxobutanoic acid (R00371, EC 2.3.1.29). Catalysed by glycine C-acetyltransferase: FQ775_01360.
  Glycine <=> L-Threonine. L-Threonine <=> Glycine + Acetaldehyde (R00751, EC 4.1.2.48). Catalysed by threonine aldolase: FQ775_21735.
  L-Threonine <=> L-2-Amino-3-oxobutanoic acid. L-Threonine + NAD+ <=> L-2-Amino-3-oxobutanoic acid + NADH + H+ (R01465, EC 1.1.1.103). Catalysed by threonine 3-dehydrogenase: tdh (FQ775_01355).
  (S)-Lactate <=> Acetate. (S)-Lactate + Oxygen <=> Acetate + CO2 + H2O (R00319, EC 1.13.12.4). Catalysed by lactate 2-monooxygenase: FQ775_18610.
  Acetate <=> Acetyl-CoA. ATP + Acetate + CoA <=> ADP + Acetyl-CoA + Orthophosphate (R00229, EC 6.2.1.13). Catalysed by acetate---CoA ligase (ADP-forming): FQ775_08225, FQ775_13580.
  Acetate <=> Acetyl adenylate. ATP + Acetate <=> Diphosphate + Acetyl adenylate (R00316, EC 6.2.1.1). Catalysed by acetyl-CoA synthetase: acs, FQ775_14675.
  Acetyl adenylate <=> Acetyl-CoA. Acetyl adenylate + CoA <=> AMP + Acetyl-CoA (R00236, EC 6.2.1.1). Catalysed by acetyl-CoA synthetase: acs, FQ775_14675.
  Acetaldehyde <=> Acetate. Acetaldehyde + NAD+ + H2O <=> Acetate + NADH + H+ (R00710, EC 1.2.1.3). Catalysed by aldehyde dehydrogenase (NAD+): FQ775_07030, FQ775_09690, FQ775_10460, FQ775_15400.
  Methylphosphonate <=> alpha-D-Ribose 1-methylphosphonate 5-triphosphate. ATP + Methylphosphonate <=> alpha-D-Ribose 1-methylphosphonate 5-triphosphate + Adenine (R10185, EC 2.7.8.37). Catalysed by alpha-D-ribose 1-methylphosphonate 5-triphosphate synthase subunit PhnL: phnL (FQ775_18520); alpha-D-ribose 1-methylphosphonate 5-triphosphate synthase subunit PhnI: FQ775_18500; alpha-D-ribose 1-methylphosphonate 5-triphosphate synthase subunit PhnH: phnH (FQ775_18495); alpha-D-ribose 1-methylphosphonate 5-triphosphate synthase subunit PhnG: phnG (FQ775_18490).
  alpha-D-Ribose 1-methylphosphonate 5-triphosphate <=> alpha-D-Ribose 1-methylphosphonate 5-phosphate. alpha-D-Ribose 1-methylphosphonate 5-triphosphate + H2O <=> alpha-D-Ribose 1-methylphosphonate 5-phosphate + Diphosphate (R10186, EC 3.6.1.63). Catalysed by alpha-D-ribose 1-methylphosphonate 5-triphosphate diphosphatase: FQ775_18565.
  alpha-D-Ribose 1-methylphosphonate 5-phosphate <=> alpha-D-Ribose 1,2-cyclic phosphate 5-phosphate. alpha-D-Ribose 1-methylphosphonate 5-phosphate + S-Adenosyl-L-methionine + Reduced acceptor <=> alpha-D-Ribose 1,2-cyclic phosphate 5-phosphate + Methane + L-Methionine + 5'-Deoxyadenosine + Acceptor (R10204, EC 4.7.1.1). Catalysed by alpha-D-ribose 1-methylphosphonate 5-phosphate C-P lyase: FQ775_18510.
  alpha-D-Ribose 1,2-cyclic phosphate 5-phosphate <=> D-Ribose 1,5-bisphosphate. alpha-D-Ribose 1,2-cyclic phosphate 5-phosphate + H2O <=> D-Ribose 1,5-bisphosphate (R10205, EC 3.1.4.55). Catalysed by phosphoribosyl 1,2-cyclic phosphate phosphodiesterase: FQ775_03560.
  D-Ribose 1,5-bisphosphate <=> 5-Phospho-alpha-D-ribose 1-diphosphate. D-Ribose 1,5-bisphosphate + ATP <=> 5-Phospho-alpha-D-ribose 1-diphosphate + ADP (R06836, EC 2.7.4.23). Catalysed by ribose 1,5-bisphosphokinase: phnN (FQ775_18570).
  Pyruvate <=> (R)-Lactate. (R)-Lactate + 2 Ferricytochrome c <=> Pyruvate + 2 Ferrocytochrome c + 2 H+ (R00197, EC 1.1.2.4). Catalysed by D-lactate dehydrogenase (cytochrome): FQ775_02150, FQ775_19015.
  Acetyl phosphate <=> Acetate. Acetyl phosphate + H2O <=> Acetate + Orthophosphate (R00317, EC 3.6.1.7). Catalysed by acylphosphatase: FQ775_15490.
  Pyruvate <=> Acetyl-CoA. Pyruvate + CoA + NAD+ <=> Acetyl-CoA + CO2 + NADH + H+ (R00209, EC 1.2.1.104). Catalysed by pyruvate dehydrogenase E1 component subunit alpha: pdhA (FQ775_19860); pyruvate dehydrogenase E1 component subunit beta: FQ775_19855; dihydrolipoyl dehydrogenase: lpdA, FQ775_15595; pyruvate dehydrogenase E2 component (dihydrolipoyllysine-residue acetyltransferase): FQ775_19845.
  Pyruvate <=> L-Cysteine. L-Cysteine + H2O <=> Hydrogen sulfide + Pyruvate + Ammonia (R00782, EC 4.4.1.1, 4.4.1.13). Catalysed by cystathionine gamma-lyase: FQ775_02420; cysteine-S-conjugate beta-lyase: FQ775_11590.
  L-Cystine <=> Thiocysteine. L-Cystine + H2O <=> Pyruvate + Ammonia + Thiocysteine (R02408, EC 4.4.1.1, 4.4.1.13). Catalysed by cystathionine gamma-lyase: FQ775_02420; cysteine-S-conjugate beta-lyase: FQ775_11590.
  L-Cysteate <=> 3-Sulfopyruvate. L-Cysteate + 2-Oxoglutarate <=> 3-Sulfopyruvate + L-Glutamate (R02433, EC 2.6.1.1). Catalysed by aspartate aminotransferase: FQ775_17210.
  Pyruvate <=> D-Alanine. D-Alanine + 2-Oxoglutarate <=> Pyruvate + D-Glutamate (R01148, EC 2.6.1.21). Catalysed by D-alanine transaminase: FQ775_19775.
  D-Alanine <=> D-Alanyl-D-alanine. ATP + 2 D-Alanine <=> ADP + Orthophosphate + D-Alanyl-D-alanine (R01150, EC 6.3.2.4). Catalysed by D-alanine-D-alanine ligase: FQ775_02355.
  Pyruvate <=> D-Alanine. D-Amino acid + Pyruvate <=> 2-Oxo acid + D-Alanine (R01344, EC 2.6.1.21). Catalysed by D-alanine transaminase: FQ775_19775.
  Pyruvate <=> Mercaptopyruvate. Mercaptopyruvate + Thioredoxin <=> Hydrogen sulfide + Pyruvate + Thioredoxin disulfide (R03105, EC 2.8.1.2). Catalysed by thiosulfate/3-mercaptopyruvate sulfurtransferase: sseA (FQ775_04430).
  3-Sulfinylpyruvate <=> 3-Sulfino-L-alanine. 3-Sulfino-L-alanine + 2-Oxoglutarate <=> 3-Sulfinylpyruvate + L-Glutamate (R02619, EC 2.6.1.1). Catalysed by aspartate aminotransferase: FQ775_17210.
  L-Cysteine + [Enzyme]-cysteine <=> [Enzyme]-S-sulfanylcysteine. [Enzyme]-cysteine + L-Cysteine <=> [Enzyme]-S-sulfanylcysteine + L-Alanine (R07460, EC 2.8.1.7). Catalysed by cysteine desulfurase: FQ775_10650.
  Mercaptopyruvate <=> L-Cysteine. L-Cysteine + 2-Oxoglutarate <=> Mercaptopyruvate + Glutamate (R00896, EC 2.6.1.1). Catalysed by aspartate aminotransferase: FQ775_17210.
  Methylglyoxal <=> Hydroxyacetone. Methylglyoxal + NADH + H+ <=> Hydroxyacetone + NAD+ (R10718, EC 1.1.1.-). Catalysed by methylglyoxal reductase: FQ775_04695.
  Phosphoenolpyruvate <=> Pyruvate. Nucleoside triphosphate + Pyruvate <=> NDP + Phosphoenolpyruvate (R02320, EC 2.7.1.40). Catalysed by pyruvate kinase: pyk.
  Glycine + Glyoxylate <=> D-erythro-3-Hydroxyaspartate. D-erythro-3-Hydroxyaspartate <=> Glycine + Glyoxylate (R09718, EC 4.1.3.41). Catalysed by 3-hydroxy-D-aspartate aldolase: FQ775_00515.
  D-erythro-3-Hydroxyaspartate <=> Iminoaspartate. D-erythro-3-Hydroxyaspartate <=> Iminoaspartate + H2O (R13464, EC 4.2.1.184). Catalysed by (3S)-3-hydroxy-D-aspartate dehydratase: FQ775_00520.
  Glycine <=> N,N-Dimethylglycine. 2 S-Adenosyl-L-methionine + Glycine <=> 2 S-Adenosyl-L-homocysteine + N,N-Dimethylglycine (R10060, EC 2.1.1.156). Catalysed by glycine/sarcosine/dimethylglycine N-methyltransferase: FQ775_18170.
  Glyoxylate <=> Glycolate. Glycolate + NAD+ <=> Glyoxylate + NADH + H+ (R00717, EC 1.1.1.26). Catalysed by glyoxylate reductase: FQ775_13210.
  2-Oxoglutarate <=> Succinyl-CoA. 2-Oxoglutarate + CoA + NAD+ <=> Succinyl-CoA + CO2 + NADH + H+ (R08549, EC 1.2.1.105). Catalysed by 2-oxoglutarate dehydrogenase E1 component: FQ775_15630; dihydrolipoyl dehydrogenase: lpdA, FQ775_15595; 2-oxoglutarate dehydrogenase E2 component (dihydrolipoamide succinyltransferase): odhB.
  D-Glutamate <=> D-Glutamine. D-Glutamine + H2O <=> D-Glutamate + Ammonia (R01579, EC 3.5.1.2). Catalysed by phosphoribosylformylglycinamidine synthase subunit PurQ / glutaminase: purQ.
  (3S)-Citramalyl-CoA <=> (S)-2-Methylmalate. Succinyl-CoA + (S)-2-Methylmalate <=> Succinate + (3S)-Citramalyl-CoA (R03154, EC 2.8.3.22). Catalysed by itaconate CoA-transferase: FQ775_00395, FQ775_07245.
  5'-Methylthioadenosine <=> 5'-S-Methyl-5'-thioinosine. 5'-Methylthioadenosine + H2O <=> 5'-S-Methyl-5'-thioinosine + Ammonia (R09660, EC 3.5.4.31). Catalysed by 5-methylthioadenosine/S-adenosylhomocysteine deaminase: FQ775_11010, FQ775_18850.
  Succinate semialdehyde <=> 2,4-Dihydroxyhept-2-enedioate. Succinate semialdehyde + Pyruvate <=> 2,4-Dihydroxyhept-2-enedioate (R01647, EC 4.1.2.52). Catalysed by 4-hydroxy-2-oxoheptanedioate aldolase: FQ775_03725, FQ775_03995.
  2-Methylpropanoyl-CoA <=> 2-Methylprop-2-enoyl-CoA. 2-Methylpropanoyl-CoA + Acceptor <=> 2-Methylprop-2-enoyl-CoA + Reduced acceptor (R02661, EC 1.3.8.1, 1.3.8.7). Catalysed by butyryl-CoA dehydrogenase: FQ775_09275; acyl-CoA dehydrogenase: FQ775_00400, FQ775_14135, FQ775_14345, FQ775_19085, FQ775_23565.
  2-Methylprop-2-enoyl-CoA <=> (S)-3-Hydroxyisobutyryl-CoA. 2-Methylprop-2-enoyl-CoA + H2O <=> (S)-3-Hydroxyisobutyryl-CoA (R04224, EC 4.2.1.17). Catalysed by enoyl-CoA hydratase: FQ775_13170; 3-hydroxyacyl-CoA dehydrogenase / enoyl-CoA hydratase / 3-hydroxybutyryl-CoA epimerase: FQ775_05310, FQ775_07740.
  (S)-3-Hydroxyisobutyrate <=> (S)-Methylmalonate semialdehyde. (S)-3-Hydroxyisobutyrate + NAD+ <=> (S)-Methylmalonate semialdehyde + NADH + H+ (R05066, EC 1.1.1.31). Catalysed by 3-hydroxyisobutyrate dehydrogenase: mmsB (FQ775_22485).
  (S)-Methylmalonate semialdehyde <=> Propanoyl-CoA. (S)-Methylmalonate semialdehyde + CoA + NAD+ <=> Propanoyl-CoA + CO2 + NADH + H+ (R00935, EC 1.2.1.27). Catalysed by malonate-semialdehyde dehydrogenase (acetylating) / methylmalonate-semialdehyde dehydrogenase: FQ775_16200.
  (S)-Methylmalonate semialdehyde <=> Methylmalonate. (S)-Methylmalonate semialdehyde + NAD+ + H2O <=> Methylmalonate + NADH + H+ (R03869, EC 1.2.1.3). Catalysed by aldehyde dehydrogenase (NAD+): FQ775_07030, FQ775_09690, FQ775_10460, FQ775_15400.
  (S)-Methylmalonate semialdehyde <=> L-3-Aminoisobutanoate. L-Alanine + (S)-Methylmalonate semialdehyde <=> Pyruvate + L-3-Aminoisobutanoate (R04187, EC 2.6.1.18). Catalysed by beta-alanine--pyruvate transaminase: FQ775_02785.
  2-Methylpropanoyl-CoA <=> [Dihydrolipoyllysine-residue (2-methylpropanoyl)transferase] S-(2-methylpropanoyl)dihydrolipoyllysine. 2-Methylpropanoyl-CoA + Enzyme N6-(dihydrolipoyl)lysine <=> CoA + [Dihydrolipoyllysine-residue (2-methylpropanoyl)transferase] S-(2-methylpropanoyl)dihydrolipoyllysine (R02662, EC 2.3.1.168). Catalysed by 2-oxoisovalerate dehydrogenase E2 component (dihydrolipoyl transacylase): FQ775_00900.
  D-Phenylalanine <=> Phenylpyruvate. D-Phenylalanine + H2O + Quinone <=> Phenylpyruvate + Ammonia + Hydroquinone (R01374, EC 1.4.5.1). Catalysed by D-amino-acid dehydrogenase: FQ775_07450.
